Fischerella-sp-NIES-3754 (paromita98/RECONSTRUCTION-OF-GENOME-SCALE-METABOLIC-MODEL): D-galactose degradation I (Leloir pathway)
Organism: an organism or community that the file does not name
8 reactions and 1 gene.

- UDP-glucose <-> UDP-galactose in the cytosol. UDPglucose 4-epimerase (EC 5.1.3.2), encoded by NZ_AP017305_1_3971182_3972180. MetaNetX MNXR105057.
- UDP-N-acetylglucosamine <-> UDP-N-acetyl-D-galactosamine in the cytosol. UDP-N-acetyl-D-glucosamine 4-epimerase (EC 5.1.3.2), encoded by NZ_AP017305_1_3971182_3972180. KEGG R00418; MetaNetX MNXR105027.
- Glucose-1-phosphate <-> D-glucose-6-phosphate in the cytosol. alpha-D-Glucose 1-phosphate 1,6-phosphomutase (EC 5.4.2.2, 2.7.5.1), no gene assigned. KEGG R08639; MetaNetX MNXR102548.
- Ribose 1-phosphate <-> ribose-5-phosphate in the cytosol. D-Ribose 1,5-phosphomutase (EC 5.4.2.2, 2.7.5.1), no gene assigned. MetaNetX MNXR106810.
- dTDPglucose <-> dTDP-galactose in the cytosol. dTDPglucose 4-epimerase (EC 5.1.3.2), encoded by NZ_AP017305_1_3971182_3972180. KEGG R02984; MetaNetX MNXR107867.
- alpha-D-Hexose 1-phosphate <-> alpha-D-Hexose 6-phosphate in the cytosol. alpha-D-Hexose 1-phosphate 1,6-phosphomutase (EC 5.4.2.2, 2.7.5.1), no gene assigned. KEGG R03319; MetaNetX MNXR108091.
- Glucose-1-phosphate <-> beta-D-Glucose 6-phosphate in the cytosol. alpha-D-glucose 1,6-phosphomutase (EC 5.4.2.2, 2.7.5.1), no gene assigned.
- Ribose 1-phosphate <-> alpha-D-Ribose 5-phosphate in the cytosol. D-Ribose 1,5-phosphomutase (EC 5.4.2.2, 2.7.5.1), no gene assigned.